2014_05_05_model (marichards/methanococcus), a genome-scale metabolic model of Methanococcus maripaludis S2: subsystems with one or two reactions
The model file names no subsystems; reactions are grouped by the subsystem or pathway that their identifiers have in BiGG, VMH, KEGG or MetaCyc, so a group may be only a fragment of its pathway.

Benzoate degradation
1. 4-Carboxymuconolactone carboxy-lyase (rxn02483_c0), EC 4.1.1.44
   H + 4-Carboxymuconolactone → 3-oxoadipate-enol-lactone + CO2  (cytosol)
   Genes: fig|267377.1.peg.807 or fig|267377.1.peg.486

Lysine degradation
1. L-Lysine 2,3-aminomutase (rxn00321_c0), EC 5.4.3.2
   L-Lysine ⇌ L-beta-Lysine  (cytosol)
   Genes: fig|267377.1.peg.861
2. 6-Amino-2-oxohexanoate cyclation (rxn02916_c0)
   2-Oxo-6-aminocaproate → H + H2O + delta1-Piperideine-2-carboxylate  (cytosol)
   Genes: unknown gene

Selenocompound metabolism
1. ATP:selenide, water phosphotransferase (rxn02569_c0), EC 2.7.9.3
   H2O + ATP + Selenide ⇌ 2 H + Phosphate + AMP + Selenophosphate  (cytosol)
   Genes: fig|267377.1.peg.1723

superpathway of chorismate metabolism
1. GTP 7,8-8,9-dihydrolase (rxn00299_c0), EC 3.5.4.16
   H2O + GTP → H + Formate + 7_8-Dihydroneopterin_3'-triphosphate  (cytosol)
   Genes: fig|267377.1.peg.34
2. 1,4-dihydroxy-2-naphthoate octaprenyltransferase (rxn08333_c0), EC 2.5.1.74
   H + Farnesylfarnesylgeraniol + 1-4-Dihydroxy-2-naphthoate → CO2 + PPi + 2-Demethylmenaquinol_8  (cytosol)
   Genes: unknown gene

D-Alanine metabolism
1. L-Alanine racemase (rxn00283_c0), EC 5.1.1.1
   L-Alanine ⇌ D-Alanine  (cytosol)
   Genes: fig|267377.1.peg.1512
2. D-AlanineD-Alanine ligase (ADP-forming) (rxn00851_c0), EC 6.3.2.4
   ATP + 2 D-Alanine → H + Phosphate + ADP + Ala-Ala  (cytosol)
   Genes: unknown gene

Glycerolipid metabolism
1. Glycerol:NAD+ oxidoreductase (rxn00763_c0), EC 1.1.1.-, 1.1.1.1, 1.1.1.21
   NAD + Glycerol ⇌ H + NADH + D-Glyceraldehyde  (cytosol)
   Genes: fig|267377.1.peg.802
2. ATP:glycerol 3-phosphotransferase (rxn00615_c0), EC 2.7.1.30
   ATP + Glycerol → ADP + Glycerol-3-phosphate  (cytosol)
   Genes: unknown gene

Butanoate metabolism
1. Acetoacetate:CoA ligase (AMP-forming) (rxn00988_c0), EC 6.2.1.16
   H + CoA + ATP + Acetoacetate → PPi + AMP + Acetoacetyl-CoA  (cytosol)
   Genes: unknown gene and fig|267377.1.peg.566

Glyoxylate and dicarboxylate metabolism
1. Formate:NAD+ oxidoreductase (rxn00371_c0), EC 1.17.1.9, 1.2.1.2
   Formate + NAD → CO2 + NADH  (cytosol)
   Genes: fig|267377.1.peg.1233
2. R-Tartrate hydro-lyase (rxn00245_c0), EC 4.2.1.32
   Tartrate → H2O + Oxaloacetate  (cytosol)
   Genes: fig|267377.1.peg.1548 or fig|267377.1.peg.130

Pyruvate metabolism
1. ATP:pyruvate,water phosphotransferase (rxn00147_c0), EC 2.7.9.2
   H2O + ATP + Pyruvate → H + Phosphate + Phosphoenolpyruvate + AMP  (cytosol)
   Genes: fig|267377.1.peg.1094
2. Acetyl-CoA:formate C-acetyltransferase (rxn00157_c0), EC 2.3.1.54
   CoA + Pyruvate → Acetyl-CoA + Formate  (cytosol)
   Genes: fig|267377.1.peg.580

Carbon fixation in photosynthetic organisms
1. D-Fructose 6-phosphate:D-glyceraldehyde-3-phosphate glycolaldehyde (rxn00785_c0), EC 2.2.1.1
   D-fructose-6-phosphate + Glyceraldehyde3-phosphate ⇌ D-Xylulose5-phosphate + D-Erythrose4-phosphate  (cytosol)
   Genes: fig|267377.1.peg.1113 or fig|267377.1.peg.1115

long-chain fatty acid activation
1. fatty-acid--CoA ligase (octadecanoate) (rxn09449_c0), EC 6.2.1.3
   H + CoA + ATP + Octadecanoate (n-C18:0) → PPi + AMP + Stearyl CoA n C180CoA C39H66N7O17P3S  (cytosol)
   Genes: fig|267377.1.peg.566
2. fatty-acid--CoA ligase (tetradecanoate) (rxn05736_c0), EC 6.2.1.3
   H + CoA + ATP + Myristic_acid → PPi + AMP + Myristoyl-CoA  (cytosol)
   Genes: fig|267377.1.peg.566

Pentose and glucuronate interconversions
1. UTP:alpha-D-glucose-1-phosphate uridylyltransferase (rxn00213_c0), EC 2.7.7.9
   UTP + Glucose-1-phosphate ⇌ PPi + UDP-glucose  (cytosol)
   Genes: fig|267377.1.peg.1091
2. UDPglucose:NAD+ oxidoreductase (rxn00211_c0), EC 1.1.1.22
   H2O + 2 NAD + UDP-glucose ⇌ 3 H + 2 NADH + UDPglucuronate  (cytosol)
   Genes: fig|267377.1.peg.706

superpathway of purine nucleotides de novo biosynthesis II
1. glycinamide ribonucleotide transformylase (rxn04783_c0), EC 2.1.2.-
   Formate + ATP + GAR → H + Phosphate + ADP + N-Formyl-GAR  (cytosol)
   Genes: fig|267377.1.peg.123

superpathway of histidine, purine, and pyrimidine biosynthesis
1. dihydoorotic acid dehydrogenase (quinone8) (rxn08335_c0), EC 1.3.3.1, 1.3.5.2
   Ubiquinone-8 + S-Dihydroorotate → Ubiquinol-8 + Orotate  (cytosol)
   Genes: fig|267377.1.peg.439 and fig|267377.1.peg.919

Fructose and mannose metabolism
1. L-Fuculose-1-phosphate lactaldehyde-lyase (rxn01620_c0), EC 4.1.2.17
   L-Fuculose1-phosphate ⇌ Glycerone-phosphate + L-Lactaldehyde  (cytosol)
   Genes: fig|267377.1.peg.1187
2. D-Mannose 6-phosphate 1,6-phosphomutase (rxn01329_c0), EC 5.4.2.8
   D-mannose-6-phosphate ⇌ D-Mannose1-phosphate  (cytosol)
   Genes: fig|267377.1.peg.1372 or fig|267377.1.peg.1077

Fatty acid biosynthesis
1. Palmitate:CoA ligase (AMP-forming) (rxn00947_c0), EC 6.2.1.3
   H + CoA + ATP + Palmitate → PPi + AMP + Palmitoyl-CoA  (cytosol)
   Genes: fig|267377.1.peg.566
2. beta-ketoacyl-ACP synthase (2) (rxn08766_c0), EC 2.3.1.180
   CO2 + CoA + Acetoacetyl-ACP → H + Acetyl-CoA + Malonyl-acyl-carrierprotein-  (cytosol)
   Genes: fig|267377.1.peg.1211

Synthesis and degradation of ketone bodies
1. (S)-3-Hydroxy-3-methylglutaryl-CoA acetoacetyl-CoA-lyase (rxn01454_c0), EC 2.3.3.10, 4.1.3.5
   Acetyl-CoA + H2O + Acetoacetyl-CoA → H + CoA + HMG-CoA  (cytosol)
   Genes: fig|267377.1.peg.1211

Galactose metabolism
1. UDPglucose 4-epimerase (rxn00214_c0), EC 5.1.3.2
   UDP-glucose ⇌ UDP-galactose  (cytosol)
   Genes: fig|267377.1.peg.1090

Phenylalanine metabolism
1. L-Phenylalanine:2-oxoglutarate aminotransferase (rxn00493_c0), EC 2.6.1.1, 2.6.1.5, 2.6.1.57
   2-Oxoglutarate + L-Phenylalanine ⇌ L-Glutamate + Phenylpyruvate  (cytosol)
   Genes: fig|267377.1.peg.1072 or (fig|267377.1.peg.1216 and fig|267377.1.peg.1527)

Polyketide sugar unit biosynthesis
1. dTDP-4-amino-4,6-dideoxy-D-glucose:2-oxoglutarate aminotransferase (rxn01999_c0), EC 2.6.1.33
   2-Oxoglutarate + dTDP-4-amino-4_6-dideoxy-D-glucose ⇌ L-Glutamate + dTDP-4-oxo-6-deoxy-D-glucose  (cytosol)
   Genes: fig|267377.1.peg.351

aerobic respiration I (cytochrome c)
1. succinate dehydrogenase (irreversible) (rxn09272_c0), EC 1.3.5.1, 1.3.99.1
   Succinate + Ubiquinone-8 ⇌ Fumarate + Ubiquinol-8  (cytosol)
   Genes: (fig|267377.1.peg.1277 and fig|267377.1.peg.1067) or fig|267377.1.peg.1277

enterobacterial common antigen biosynthesis
1. UDP-N-acetylglucosamine:undecaprenylphosphate N-acetylglucosamine -1-phosphate transferase (rxn08040_c0), EC 2.7.8.33
   UDP-N-acetylglucosamine + Undecaprenylphosphate ⇌ UMP + Undecaprenyl_diphospho_N-acetyl-glucosamine  (cytosol)
   Genes: fig|267377.1.peg.1423

rubber biosynthesis
1. Farnesyl diphosphate:Isopentenyl diphosphate farnesyl transferase (rxn03843_c0), EC 2.5.1.-
   Isopentenyldiphosphate + Farnesyldiphosphate → PPi + trans_trans_cis-Geranylgeranyl_diphosphate  (cytosol)
   Genes: fig|267377.1.peg.1345

Carbon fixation pathways in prokaryotes
1. Succinate:(acceptor) oxidoreductase (rxn00288_c0), EC 1.3.99.1
   Fumarate + FADH2 → Succinate + FAD  (cytosol)
   Genes: fig|267377.1.peg.1277 and unknown gene and fig|267377.1.peg.1067

(aminomethyl)phosphonate degradation
1. Pyrophosphate phosphohydrolase (rxn00001_c0), EC 3.6.1.1
   H2O + PPi → 2 H + 2 Phosphate  (cytosol)
   Genes: fig|267377.1.peg.219

Nitrogen metabolism
1. carbamate hydro-lyase (rxn05064_c0), EC 3.5.1.110, 4.2.1.104
   2 H + Carbamate ⇌ CO2 + NH3  (cytosol)
   Genes: unknown gene
2. Carbonic acid hydro-lyase (rxn00102_c0), EC 4.2.1.1
   CO2 + H2O → H + H2CO3  (cytosol)
   Genes: fig|267377.1.peg.1299

aminopropanol phosphate biosynthesis II
1. L-2-amino-3-oxobutanoate decarboxylation (spontaneous) (rxn02666_c0)
   CO2 + Aminoacetone ⇌ H + L-2-Amino-acetoacetate  (cytosol)
   Genes: unknown gene

Tropane, piperidine and pyridine alkaloid biosynthesis
1. 2-Aminoadipate 6-semialdehyde (rxn01664_c0), EC 1.4.1.18
   2-Aminoadipate_6-semialdehyde → H + H2O + delta1-Piperideine-6-L-carboxylate  (cytosol)
   Genes: unknown gene

Sulfur metabolism
1. hydrogen-sulfide:NADP+ oxidoreductase (rxn00623_c0), EC 1.8.1.2, 1.8.2.2
   4 H + Sulfite + 3 NADPH → 3 H2O + 3 NADP + H2S  (cytosol)
   Genes: fig|267377.1.peg.78

heptadecane biosynthesis
1. acyl-[acyl-carrier-protein] synthetase  (n-C18:0) (rxn08019_c0), EC 6.2.1.20
   H + ATP + Octadecanoate (n-C18:0) + ACP → PPi + AMP + Octadecanoyl-ACP  (cytosol)
   Genes: unknown gene

L-lysine biosynthesis I
1. L-Aspartate-4-semialdehyde hydro-lyase (adding pyruvate and (rxn01644_c0), EC 4.2.1.52
   L-Aspartate4-semialdehyde + Pyruvate → H + 2 H2O + Dihydrodipicolinate  (cytosol)
   Genes: fig|267377.1.peg.576

L-isoleucine degradation I
1. (S)-3-methyl-2-oxopentanoate:NAD+ 2-oxidoreductase (rxn02269_c0), EC 1.2.1.-, 1.2.1.25
   CoA + NAD + 3MOP → CO2 + NADH + 2-Methylbutyryl-CoA  (cytosol)
   Genes: unknown gene

L-leucine degradation I
1. 4-Methyl-2-oxopentanoate:NAD+ oxidoreductase (rxn01207_c0), EC 1.2.1.25
   CoA + NAD + 4MOP → CO2 + NADH + Isovaleryl-CoA  (cytosol)
   Genes: unknown gene

Lipid A-core biosynthesis (E. coli K-12)
1. heptosyltransferase I (LPS core synthesis) (rxn08710_c0), EC 2.4.-.-
   ADP-L-glycero-D-manno-heptose + kdo2-lipid_a → ADP + heptosyl-kdo2-lipidA  (cytosol)
   Genes: unknown gene
2. heptosyltransferase II (LPS core synthesis) (rxn08711_c0), EC 2.-.-.-
   ADP-L-glycero-D-manno-heptose + heptosyl-kdo2-lipidA → ADP + heptosyl-heptosyl-kdo2-lipidA  (cytosol)
   Genes: unknown gene

Taurine and hypotaurine metabolism
1. Taurine, 2-oxoglutarate:O2 oxidoreductase (sulfite-forming) (rxn03630_c0), EC 1.14.11.17
   2-Oxoglutarate + O2 + Taurine → CO2 + Sulfite + Succinate + Aminoacetaldehyde  (cytosol)
   Genes: unknown gene
2. ATP:acetate phosphotransferase (rxn00225_c0), EC 2.7.2.1, 2.7.2.15
   ADP + Acetylphosphate → H + Acetate + ATP  (cytosol)
   Genes: unknown gene

Glycerophospholipid metabolism
1. sn-Glycerol-3-phosphate:NAD+ 2-oxidoreductase (rxn00611_c0), EC 1.1.1.8, 1.1.1.94
   H + NADH + Glycerone-phosphate → NAD + Glycerol-3-phosphate  (cytosol)
   Genes: unknown gene

superpathway of (Kdo)2-lipid A biosynthesis
1. D-Arabinose-5-phosphate ketol-isomerase (rxn01117_c0), EC 5.3.1.13
   D-Ribulose5-phosphate → D-Arabinose5-phosphate  (cytosol)
   Genes: fig|267377.1.peg.1016

beta-Alanine metabolism
1. L-Aspartate 1-carboxy-lyase (rxn00346_c0), EC 4.1.1.11, 4.1.1.15
   H + L-Aspartate → CO2 + beta-Alanine  (cytosol)
   Genes: unknown gene
2. (R)-Pantoate:beta-alanine ligase (AMP-forming) (rxn01791_c0), EC 6.3.2.1
   ATP + Pantoate + beta-Alanine → PPi + AMP + PAN  (cytosol)
   Genes: fig|267377.1.peg.87

ophiobolin F biosynthesis
1. GGTT (rxn05287_c0), EC 2.5.1.81
   Isopentenyldiphosphate + Geranylgeranyl_diphosphate → PPi + pendp  (cytosol)
   Genes: fig|267377.1.peg.45

Fatty Acid Degradation
1. Acetyl-CoA:acetyl-CoA C-acetyltransferase (rxn00178_c0), EC 2.3.1.9
   2 Acetyl-CoA → CoA + Acetoacetyl-CoA  (cytosol)
   Genes: fig|267377.1.peg.1212

Exchange
1. GramNegativeBiomass auto biomass (biomass0)
   0.246697 L-Arginine + 0.00309647 CoA + 0.127801 L-Methionine + 35.5403 H2O + 0.427934 L-Alanine + 0.211073 L-Threonine + 0.00309647 NADP + 0.00309647 Mg + 0.00309647 Menaquinone_8 + 0.00309647 NAD + 0.00309647 Riboflavin + 40.1102 ATP + 0.200831 L-Aspartate + 0.50987 Glycine + 0.285438 L-Lysine + 0.179456 L-Serine + 0.00309647 Siroheme + 0.00309647 Fe2 + 0.0841036 CTP + 0.135407 GTP + 0.00309647 Putrescine + 0.00309647 Spermidine + 0.219088 L-Glutamate + 0.219088 L-Glutamine + 0.0214393 dATP + 0.0761465 L-Cysteine + 0.0214393 TTP + 0.375389 L-Leucine + 0.00309647 K + 0.00309647 S-Adenosyl-L-methionine + Protein_biosynthesis + 0.0908319 UTP + 0.120677 L-Tyrosine + DNA_replication + 0.00309647 Co2 + 0.200831 L-Asparagine + 0.00309647 FAD + 0.00309647 Ubiquinone-8 + 0.0250106 Bactoprenyl_diphosphate + 0.0472019 L-Tryptophan + 0.0106076 dCTP + 0.00309647 Pyridoxal_phosphate + 0.184355 L-Proline + 0.00309647 TPP + RNA_transcription + 0.241799 L-Isoleucine + 0.154519 L-Phenylalanine + 0.0106076 dGTP + 0.0792636 L-Histidine + 0.00309647 Cl- + 0.352233 L-Valine + 0.00309647 Sulfate + 0.00309647 2-Demethylmenaquinone_8 + 0.00309647 fe3 + 0.00309647 Mn2 + 0.0250106 Peptidoglycan_polymer_n_subunits + 0.010648 Isoheptadecanoylcardiolipin_B._subtilis + 0.010648 Stearoylcardiolipin_B._subtilis + 0.00309647 Cu2 + 0.010648 Diisoheptadecanoylphosphatidylethanolamine + 0.010648 Diisoheptadecanoylphosphatidylglycerol + 0.00309647 GSH + 0.010648 Dianteisoheptadecanoylphosphatidylethanolamine + 0.00309647 Ca2 + 0.010648 Dianteisoheptadecanoylphosphatidylglycerol + 0.00309647 5-Methyltetrahydrofolate + 0.00309647 Tetrahydrofolate + 0.0250106 core_oligosaccharide_lipid_A + 0.010648 Phosphatidylglycerol_dioctadecanoyl + 0.00309647 Calomide + 0.010648 Anteisoheptadecanoylcardiolipin_B._subtilis + 0.00309647 ACP + 0.010648 phosphatidylethanolamine_dioctadecanoyl + 0.00309647 10-Formyltetrahydrofolate + 0.00309647 Heme + 0.00309647 Zn2 → 40 H + 39.9969 Phosphate + 40 ADP + 0.484612 PPi + 0.00309647 Dimethylbenzimidazole + 0.00309647 apo-ACP + Biomass + 0.0250106 Peptidoglycan_polymer_n-1_subunits + 0.00309647 Cobinamide  (cytosol)